O-glycan degradation in Bacillus cereus AND1407
Subsystem of AGORA2 Bacillus cereus AND1407, a genome-scale metabolic model of Bacillus cereus AND1407, version 2.01. It holds 4 reactions and 1 gene.

reaction | equation | compartment | EC | gene rule | PMID
GD1BS: GD1b synthase | CMP-N-acetyl-beta-neuraminate(2-) + ganglioside GM1 <=> CMP + GD1b + proton | cytosol | - | IC5_RS15295 | -
GD2S: GD2 synthase | N-Acetyl-D-galactosaminyl-1,4-beta-N-acetylneuraminyl-2,3-alpha-D- galactosyl-1,4-beta-D-glucosylceramide + CMP-N-acetyl-beta-neuraminate(2-) <=> CMP + GD2 + proton | cytosol | - | IC5_RS15295 | -
GQ1S: GQ1 synthase | CMP-N-acetyl-beta-neuraminate(2-) + GT1a <=> CMP + GQ1 + proton | cytosol | - | IC5_RS15295 | -
GT1BS: GT1b synthase | CMP-N-acetyl-beta-neuraminate(2-) + N-acetylneuraminosyl-D-galactosyl-N-acetyl-D-galactosaminyl-(N-acetylneuraminosyl)-D-galactosyl-D-glucosylceramide dianion <=> CMP + GT1b + proton | cytosol | - | IC5_RS15295 | -